Folate metabolism in Shigella flexneri K 304
Subsystem of AGORA2 Shigella flexneri K 304, a genome-scale metabolic model of Shigella flexneri K 304, version 2.01. It holds 23 reactions and 21 genes.

1. 4-amino-4-deoxychorismate synthase (ADCS), EC 2.6.1.85
   chorismate + L-glutamine → 4-amino-4-deoxychorismate + L-glutamate  (cytosol)
   Genes: 766149.3.1967_22.peg or 766149.3.5036_21.peg
   MetaNetX MNXR30623

2. 4-aminobenzoate synthase (ADCL), EC 4.1.3.38
   4-amino-4-deoxychorismate → 4-Aminobenzoate + H+ + Pyruvate  (cytosol)
   Genes: 766149.3.1504.peg
   MetaNetX MNXR467

3. dihydropteroate synthase (DHPS), EC 2.5.1.15
   2-Amino-4-hydroxy-6-hydroxymethyl-7,8-dihydropteridine + 4-Aminobenzoate → Dihydropteroate + H2O  (cytosol)
   Genes: SFK304_RS19440
   MetaNetX MNXR1587

4. dihydrofolate synthase (DHFS), EC 6.3.2.12
   ATP + Dihydropteroate + L-glutamate → ADP + 7,8-Dihydrofolate + H+ + phosphate  (cytosol)
   Genes: 766149.3.3073_11_19.peg
   MetaNetX MNXR32670

5. dihydrofolate reductase (DHFOR2), EC 1.5.1.3
   7,8-Dihydrofolate + NADP+ ⇌ Folate + NADPH  (cytosol)
   Genes: SFK304_RS10880 or (SFK304_RS00800 or SFK304_RS00795 or SFK304_RS22475)
   MetaNetX MNXR2269

6. Dihydrofolate Reductase (DHFR), EC 1.5.1.3
   7,8-Dihydrofolate + H+ + NADPH ⇌ NADP+ + 5,6,7,8-Tetrahydrofolate  (cytosol)
   Genes: 766149.3.155_12.peg or 766149.3.156_12.peg
   Rhea 15012; KEGG R00939; MetaNetX MNXR97401

7. TetrahydrofolateL-glutamate gamma-ligase (ADP-forming) (FPGS_tm), EC 6.3.2.17
   ATP + L-glutamate + 5,6,7,8-Tetrahydrofolate → ADP + H+ + phosphate + Tetrahydrofolyl-[Glu](2)  (cytosol)
   Genes: 766149.3.3073_11_19.peg
   MetaNetX MNXR82872

8. dihydropteroate synthase (FOLD3), EC 2.5.1.15
   2-Amino-4-hydroxy-6-hydroxymethyl-7,8-dihydropteridine diphosphate + 4-Aminobenzoate → Dihydropteroate + Diphosphate  (cytosol)
   Genes: 766149.3.3975.peg
   MetaNetX MNXR69004

9. Folylpolyglutamate Synthetase (10Fthf) (FPGS7), EC 6.3.2.17
   10-Formyltetrahydrofolate + ATP + 4 L-glutamate → 10-formyltetrahydrofolate-[Glu](5) + ADP + 3 H2O + H+ + phosphate  (cytosol)
   Genes: SFK304_RS15045 and SFK304_RS15045
   MetaNetX MNXR81305

10. Meso-diaminopimelate D-dehydrogenase (DAPMDH), EC 1.4.1.16
   meso-2,6-Diaminoheptanedioate + H2O + NADP+ ⇌ H+ + L-2-Amino-6-oxopimelate + NADPH + Ammonium  (cytosol)
   Genes: 766149.3.3594.peg
   MetaNetX MNXR93769

11. Dihydroneopterin triphosphate pyrophosphatase (DNTPPA), EC 3.6.1.-
   7,8-dihydroneopterin 3-triphosphate(4-) + H2O → Dihydroneopterin monophosphate + H+ + Diphosphate  (cytosol)
   MetaNetX MNXR1717

12. Dihydroneopterin monophosphate dephosphorylase (DNMPPA), EC 3.6.1.-
   Dihydroneopterin monophosphate + H2O → Dihydroneopterin + phosphate  (cytosol)
   MetaNetX MNXR1716

13. dihydroneopterin aldolase (DHNPA), EC 4.1.2.25
   Dihydroneopterin → 2-Amino-4-hydroxy-6-hydroxymethyl-7,8-dihydropteridine + glycolaldehyde  (cytosol)
   Genes: 766149.3.3841_7.peg
   MetaNetX MNXR1567

14. 2-amino-4-hydroxy-6-hydroxymethyldihydropteridine diphosphokinase (HPPK), EC 2.7.6.3
   2-Amino-4-hydroxy-6-hydroxymethyl-7,8-dihydropteridine + ATP → 2-Amino-4-hydroxy-6-hydroxymethyl-7,8-dihydropteridine diphosphate + AMP + H+  (cytosol)
   Genes: 766149.3.249.peg
   MetaNetX MNXR55638

15. 5-Formethyltetrahydrofolate Cyclo-Ligase (FTHFCL), EC 6.3.3.2
   5-formyltetrahydrofolate(2-) + ATP → ADP + 5,10-Methenyltetrahydrofolate + phosphate  (cytosol)
   Genes: SFK304_RS17855
   Rhea 10491; KEGG R02301; MetaNetX MNXR99668

16. Methenyltetrahydrofolate Cyclohydrolase (MTHFC), EC 3.5.4.9
   H2O + 5,10-Methenyltetrahydrofolate ⇌ 10-Formyltetrahydrofolate + H+  (cytosol)
   Genes: SFK304_RS02960 and SFK304_RS02960
   Rhea 23703; KEGG R01655; MetaNetX MNXR101748

17. formyltetrahydrofolate deformylase (FTHFD), EC 3.5.1.10
   10-Formyltetrahydrofolate + H2O → Formate + H+ + 5,6,7,8-Tetrahydrofolate  (cytosol)
   Genes: SFK304_RS08155
   MetaNetX MNXR2317

18. Methylenetetrahydrofolate Dehydrogenase (NADP) (MTHFD), EC 1.5.1.5
   5,10-Methylenetetrahydrofolate + NADP+ ⇌ 5,10-Methenyltetrahydrofolate + NADPH  (cytosol)
   Genes: SFK304_RS02960 and SFK304_RS02960
   Rhea 22815; KEGG R01220; MetaNetX MNXR101749

19. methylenetetrahydrofolate reductase NADPH2 (METFR), EC 1.5.1.20
   5-Methyltetrahydrofolate + NADP+ ⇌ 2 H+ + 5,10-Methylenetetrahydrofolate + NADPH  (cytosol)
   Genes: SFK304_RS21220
   MetaNetX MNXR3645

20. GTP 7, 8-8, 9-Dihydrolase (r0120), EC 3.5.4.16
   GTP + H2O → Formamidopyrimidine nucleoside triphosphate  (cytosol)
   Genes: SFK304_RS14225
   MetaNetX MNXR2834

21. Formamidopyrimidine Nucleoside Triphosphate 7, 8-8, 9-Dihydrolase (r0775), EC 3.5.4.16
   Formamidopyrimidine nucleoside triphosphate + H2O → 2,5-Diaminopyrimidine nucleoside triphosphate + Formate + H+  (cytosol)
   Genes: SFK304_RS14225
   MetaNetX MNXR85297

22. GTP 7, 8-8, 9-Dihydrolase (r0777), EC 3.5.4.16
   2,5-Diaminopyrimidine nucleoside triphosphate → 2,5-Diamino-6-(5-triphosphoryl-3,4-trihydroxy-2-oxopentyl)- amino-4-oxopyrimidine  (cytosol)
   Genes: SFK304_RS14225
   MetaNetX MNXR74388

23. 2-Amino-4-Hydroxy-6- (Erythro-1, 2, 3-Trihydroxypropyl) Dihydropteridine Triphosphate 7, 8-8, 9-Dihydrolase (r0708), EC 3.5.4.16
   7,8-dihydroneopterin 3-triphosphate(4-) + H2O → 2,5-Diamino-6-(5-triphosphoryl-3,4-trihydroxy-2-oxopentyl)- amino-4-oxopyrimidine  (cytosol)
   Genes: SFK304_RS14225
   MetaNetX MNXR74304

Genes: 766149.3.1504.peg, 766149.3.1967_22.peg, 766149.3.5036_21.peg, 766149.3.3594.peg, SFK304_RS10880, SFK304_RS00800, SFK304_RS00795, SFK304_RS22475, 766149.3.155_12.peg, 766149.3.156_12.peg, 766149.3.3073_11_19.peg, 766149.3.3841_7.peg, SFK304_RS19440, 766149.3.3975.peg, SFK304_RS15045, SFK304_RS17855, SFK304_RS08155, 766149.3.249.peg, SFK304_RS21220, SFK304_RS02960, SFK304_RS14225